Organism: Acinetobacter junii SH205
Category: Metabolite Pathway / Metabolic
Propagated by homology from SMP0001903

Description:
The pathway can start in various spots. First step in this case starts with NADH interacting with a menaquinone oxidoreductase resulting in the release of a NADH and a hydrogen Ion, at the same time in the inner membrane a menaquinone interacts with 2 electrons and 2 hydrogen ions thus releasing a menaquinol. This allows for 4 hydrogen ions to be transferred from the cytosol to the periplasmic space. The menaquinol then interacts with a trimethylamine N-oxide reductase resulting in the release of 2 hydrogen ion and 2 electrons. At the same time trimethylamine N-oxide and 3 hydrogen ions interact with the enzyme trimethylamine N-oxide reductase resulting in the release of a trimethylamine and a water molecule, this reaction happening in the periplasmic space. The second set of reactions starts with a hydrogen interacting with a menaquinone oxidoreductase resulting in the release of two electrons being released into the inner membrane which then react with with 2 hydrogen ion and a menaquinone to produce a menaquinol. This menaquinol then reacts with a trimethylamine N-oxide reductase following the same steps as mentioned before. The third set of reactions starts with with formate interacting with a formate dehydrogenase-O resulting in a release of carbon dioxide and a hydrogen ion, this releases 2 electrons that interact with a menaquinone and two hydrogen ions. This releases a menaquinol which then reacts with a trimethylamine N-oxide reductase following the same steps as mentioned before

Pathway: N-Oxide Electron Transfer (SMP0466720)